KBase model GCF_000005845.2: L-idonate degradation
Organism: Escherichia coli str. K-12 substr. MG1655
3 reactions and 2 genes.
The model file names no subsystems; reactions are grouped by the subsystem or pathway that their identifiers have in BiGG, VMH, KEGG or MetaCyc, so a group may be only a fragment of its pathway.

- NADP + GLCN <-> NADPH + H+ + 5-Dehydrogluconate in the cytosol. D-Gluconate:NADP+ 5-oxidoreductase (EC 1.1.1.69), encoded by idnO.
- NADP + L-Idonate <-> NADPH + H+ + 5-Dehydrogluconate in the cytosol. L-Idonate:NADP oxidoreductase (EC 1.1.1.128, 1.1.1.264), encoded by idnD.
- NAD + L-Idonate <-> NADH + H+ + 5-Dehydrogluconate in the cytosol. L-Idonate:NAD oxidoreductase (EC 1.1.1.264, 1.1.1.366), encoded by idnD.

Genes: idnO, idnD